# Fatty acid metabolism - Colius striatus (speckled mousebird) (part 1 of 2)
KEGG pathway csti01212
Organism: Colius striatus (speckled mousebird) (Eukaryotes > Animals > Birds > other Telluraves)
The steps and any description are KEGG's general ones. This genome's genes are matched to them by orthology.
Class: Pathway map

[Fatty acid biosynthesis, elongation (module M00083, complete in this genome)]
(1) Acetyl-[acyl-carrier protein] + Malonyl-[acyl-carrier protein] => Acetoacetyl-[acp]. Acetyl-[acyl-carrier protein] + Malonyl-[acyl-carrier protein] <=> Acetoacetyl-[acp] + CO2 + Acyl-carrier protein (R04355, EC 2.3.1.179, 2.3.1.85). Catalysed by fatty acid synthase, animal type: FASN (104556898); 3-oxoacyl-[acyl-carrier-protein] synthase II: OXSM (104551600).
(2) Acetoacetyl-[acp] => (3R)-3-Hydroxybutanoyl-[acyl-carrier protein]. (3R)-3-Hydroxybutanoyl-[acyl-carrier protein] + NADP+ <=> Acetoacetyl-[acp] + NADPH + H+ (R04533, EC 2.3.1.85, 1.1.1.-). Catalysed by fatty acid synthase, animal type: FASN; carbonyl reductase 4 / 3-oxoacyl-[acyl-carrier protein] reductase beta subunit: CBR4 (104549883).
(3) (3R)-3-Hydroxybutanoyl-[acyl-carrier protein] => But-2-enoyl-[acyl-carrier protein]. (3R)-3-Hydroxybutanoyl-[acyl-carrier protein] <=> But-2-enoyl-[acyl-carrier protein] + H2O (R04428, EC 2.3.1.85, 4.2.1.-). Catalysed by fatty acid synthase, animal type: FASN; 3-hydroxyacyl-thioester dehydratase, animal type: HTD2 (104551589).
(4) But-2-enoyl-[acyl-carrier protein] => Butyryl-[acp]. Butyryl-[acp] + NADP+ <=> But-2-enoyl-[acyl-carrier protein] + NADPH + H+ (R04430, EC 2.3.1.85, 1.3.1.-). Catalysed by fatty acid synthase, animal type: FASN; mitochondrial enoyl-[acyl-carrier protein] reductase / trans-2-enoyl-CoA reductase: MECR (104556014).
(5) Butyryl-[acp] + Malonyl-[acyl-carrier protein] => 3-Oxohexanoyl-[acp]. Butyryl-[acp] + Malonyl-[acyl-carrier protein] <=> 3-Oxohexanoyl-[acp] + CO2 + Acyl-carrier protein (R04952, EC 2.3.1.179, 2.3.1.85). Catalysed by fatty acid synthase, animal type: FASN; 3-oxoacyl-[acyl-carrier-protein] synthase II: OXSM.
(6) 3-Oxohexanoyl-[acp] => (3R)-3-Hydroxyhexanoyl-[acyl-carrier protein]. (3R)-3-Hydroxyhexanoyl-[acyl-carrier protein] + NADP+ <=> 3-Oxohexanoyl-[acp] + NADPH + H+ (R04953, EC 2.3.1.85, 1.1.1.-). Catalysed by fatty acid synthase, animal type: FASN; carbonyl reductase 4 / 3-oxoacyl-[acyl-carrier protein] reductase beta subunit: CBR4.
(7) (3R)-3-Hydroxyhexanoyl-[acyl-carrier protein] => trans-Hex-2-enoyl-[acp]. (3R)-3-Hydroxyhexanoyl-[acyl-carrier protein] <=> trans-Hex-2-enoyl-[acp] + H2O (R04954, EC 2.3.1.85, 4.2.1.-). Catalysed by fatty acid synthase, animal type: FASN; 3-hydroxyacyl-thioester dehydratase, animal type: HTD2.
(8) trans-Hex-2-enoyl-[acp] => Hexanoyl-[acp]. Hexanoyl-[acp] + NADP+ <=> trans-Hex-2-enoyl-[acp] + NADPH + H+ (R04956, EC 2.3.1.85, 1.3.1.-). Catalysed by fatty acid synthase, animal type: FASN; mitochondrial enoyl-[acyl-carrier protein] reductase / trans-2-enoyl-CoA reductase: MECR.
(9) Hexanoyl-[acp] + Malonyl-[acyl-carrier protein] => 3-Oxooctanoyl-[acp]. Hexanoyl-[acp] + Malonyl-[acyl-carrier protein] <=> 3-Oxooctanoyl-[acp] + CO2 + Acyl-carrier protein (R04957, EC 2.3.1.179, 2.3.1.85). Catalysed by fatty acid synthase, animal type: FASN; 3-oxoacyl-[acyl-carrier-protein] synthase II: OXSM.
(10) 3-Oxooctanoyl-[acp] => (3R)-3-Hydroxyoctanoyl-[acyl-carrier protein]. (3R)-3-Hydroxyoctanoyl-[acyl-carrier protein] + NADP+ <=> 3-Oxooctanoyl-[acp] + NADPH + H+ (R04536, EC 2.3.1.85, 1.1.1.-). Catalysed by fatty acid synthase, animal type: FASN; carbonyl reductase 4 / 3-oxoacyl-[acyl-carrier protein] reductase beta subunit: CBR4.
(11) (3R)-3-Hydroxyoctanoyl-[acyl-carrier protein] => trans-Oct-2-enoyl-[acp]. (3R)-3-Hydroxyoctanoyl-[acyl-carrier protein] <=> trans-Oct-2-enoyl-[acp] + H2O (R04537, EC 2.3.1.85, 4.2.1.-). Catalysed by fatty acid synthase, animal type: FASN; 3-hydroxyacyl-thioester dehydratase, animal type: HTD2.
(12) trans-Oct-2-enoyl-[acp] => Octanoyl-[acp]. Octanoyl-[acp] + NADP+ <=> trans-Oct-2-enoyl-[acp] + NADPH + H+ (R04959, EC 2.3.1.85, 1.3.1.-). Catalysed by fatty acid synthase, animal type: FASN; mitochondrial enoyl-[acyl-carrier protein] reductase / trans-2-enoyl-CoA reductase: MECR.
(13) Octanoyl-[acp] + Malonyl-[acyl-carrier protein] => 3-Oxodecanoyl-[acp]. Octanoyl-[acp] + Malonyl-[acyl-carrier protein] <=> 3-Oxodecanoyl-[acp] + CO2 + Acyl-carrier protein (R04960, EC 2.3.1.179, 2.3.1.85). Catalysed by fatty acid synthase, animal type: FASN; 3-oxoacyl-[acyl-carrier-protein] synthase II: OXSM.
(14) 3-Oxodecanoyl-[acp] => (3R)-3-Hydroxydecanoyl-[acyl-carrier protein]. (3R)-3-Hydroxydecanoyl-[acyl-carrier protein] + NADP+ <=> 3-Oxodecanoyl-[acp] + NADPH (R04534, EC 2.3.1.85, 1.1.1.-). Catalysed by fatty acid synthase, animal type: FASN; carbonyl reductase 4 / 3-oxoacyl-[acyl-carrier protein] reductase beta subunit: CBR4.
(15) (3R)-3-Hydroxydecanoyl-[acyl-carrier protein] => trans-Dec-2-enoyl-[acp]. (3R)-3-Hydroxydecanoyl-[acyl-carrier protein] <=> trans-Dec-2-enoyl-[acp] + H2O (R04535, EC 2.3.1.85, 4.2.1.-). Catalysed by fatty acid synthase, animal type: FASN; 3-hydroxyacyl-thioester dehydratase, animal type: HTD2.
(16) trans-Dec-2-enoyl-[acp] => Decanoyl-[acp]. Decanoyl-[acp] + NADP+ <=> trans-Dec-2-enoyl-[acp] + NADPH + H+ (R04962, EC 2.3.1.85, 1.3.1.-). Catalysed by fatty acid synthase, animal type: FASN; mitochondrial enoyl-[acyl-carrier protein] reductase / trans-2-enoyl-CoA reductase: MECR.
(17) Decanoyl-[acp] + Malonyl-[acyl-carrier protein] => 3-Oxododecanoyl-[acp]. Decanoyl-[acp] + Malonyl-[acyl-carrier protein] <=> 3-Oxododecanoyl-[acp] + CO2 + Acyl-carrier protein (R04963, EC 2.3.1.179, 2.3.1.85). Catalysed by fatty acid synthase, animal type: FASN; 3-oxoacyl-[acyl-carrier-protein] synthase II: OXSM.
(18) 3-Oxododecanoyl-[acp] => (3R)-3-Hydroxydodecanoyl-[acyl-carrier protein]. (3R)-3-Hydroxydodecanoyl-[acyl-carrier protein] + NADP+ <=> 3-Oxododecanoyl-[acp] + NADPH + H+ (R04964, EC 2.3.1.85, 1.1.1.-). Catalysed by fatty acid synthase, animal type: FASN; carbonyl reductase 4 / 3-oxoacyl-[acyl-carrier protein] reductase beta subunit: CBR4.
(19) (3R)-3-Hydroxydodecanoyl-[acyl-carrier protein] => trans-Dodec-2-enoyl-[acp]. (3R)-3-Hydroxydodecanoyl-[acyl-carrier protein] <=> trans-Dodec-2-enoyl-[acp] + H2O (R04965, EC 2.3.1.85, 4.2.1.-). Catalysed by fatty acid synthase, animal type: FASN; 3-hydroxyacyl-thioester dehydratase, animal type: HTD2.
(20) trans-Dodec-2-enoyl-[acp] => Dodecanoyl-[acyl-carrier protein]. Dodecanoyl-[acyl-carrier protein] + NADP+ <=> trans-Dodec-2-enoyl-[acp] + NADPH + H+ (R04725, EC 2.3.1.85, 1.3.1.-). Catalysed by fatty acid synthase, animal type: FASN; mitochondrial enoyl-[acyl-carrier protein] reductase / trans-2-enoyl-CoA reductase: MECR.
(21) Dodecanoyl-[acyl-carrier protein] + Malonyl-[acyl-carrier protein] => 3-Oxotetradecanoyl-[acp]. Dodecanoyl-[acyl-carrier protein] + Malonyl-[acyl-carrier protein] <=> 3-Oxotetradecanoyl-[acp] + CO2 + Acyl-carrier protein (R04726, EC 2.3.1.179, 2.3.1.85). Catalysed by fatty acid synthase, animal type: FASN; 3-oxoacyl-[acyl-carrier-protein] synthase II: OXSM.
(22) 3-Oxotetradecanoyl-[acp] => (3R)-3-Hydroxytetradecanoyl-[acyl-carrier protein]. (3R)-3-Hydroxytetradecanoyl-[acyl-carrier protein] + NADP+ <=> 3-Oxotetradecanoyl-[acp] + NADPH + H+ (R04566, EC 2.3.1.85, 1.1.1.-). Catalysed by fatty acid synthase, animal type: FASN; carbonyl reductase 4 / 3-oxoacyl-[acyl-carrier protein] reductase beta subunit: CBR4.
(23) (3R)-3-Hydroxytetradecanoyl-[acyl-carrier protein] => trans-Tetradec-2-enoyl-[acp]. (3R)-3-Hydroxytetradecanoyl-[acyl-carrier protein] <=> trans-Tetradec-2-enoyl-[acp] + H2O (R04568, EC 2.3.1.85, 4.2.1.-). Catalysed by fatty acid synthase, animal type: FASN; 3-hydroxyacyl-thioester dehydratase, animal type: HTD2.
(24) trans-Tetradec-2-enoyl-[acp] => Tetradecanoyl-[acp]. Tetradecanoyl-[acp] + NADP+ <=> trans-Tetradec-2-enoyl-[acp] + NADPH + H+ (R04967, EC 2.3.1.85, 1.3.1.-). Catalysed by fatty acid synthase, animal type: FASN; mitochondrial enoyl-[acyl-carrier protein] reductase / trans-2-enoyl-CoA reductase: MECR.
(25) Tetradecanoyl-[acp] + Malonyl-[acyl-carrier protein] => 3-Oxohexadecanoyl-[acp]. Tetradecanoyl-[acp] + Malonyl-[acyl-carrier protein] <=> 3-Oxohexadecanoyl-[acp] + CO2 + Acyl-carrier protein (R04968, EC 2.3.1.179, 2.3.1.85). Catalysed by fatty acid synthase, animal type: FASN; 3-oxoacyl-[acyl-carrier-protein] synthase II: OXSM.
(26) 3-Oxohexadecanoyl-[acp] => (3R)-3-Hydroxypalmitoyl-[acyl-carrier protein]. (3R)-3-Hydroxypalmitoyl-[acyl-carrier protein] + NADP+ <=> 3-Oxohexadecanoyl-[acp] + NADPH + H+ (R04543, EC 2.3.1.85, 1.1.1.-). Catalysed by fatty acid synthase, animal type: FASN; carbonyl reductase 4 / 3-oxoacyl-[acyl-carrier protein] reductase beta subunit: CBR4.
(27) (3R)-3-Hydroxypalmitoyl-[acyl-carrier protein] => trans-Hexadec-2-enoyl-[acp]. (3R)-3-Hydroxypalmitoyl-[acyl-carrier protein] <=> trans-Hexadec-2-enoyl-[acp] + H2O (R04544, EC 2.3.1.85, 4.2.1.-). Catalysed by fatty acid synthase, animal type: FASN; 3-hydroxyacyl-thioester dehydratase, animal type: HTD2.
(28) trans-Hexadec-2-enoyl-[acp] => Hexadecanoyl-[acp]. Hexadecanoyl-[acp] + NADP+ <=> trans-Hexadec-2-enoyl-[acp] + NADPH + H+ (R04970, EC 2.3.1.85, 1.3.1.-). Catalysed by fatty acid synthase, animal type: FASN; mitochondrial enoyl-[acyl-carrier protein] reductase / trans-2-enoyl-CoA reductase: MECR.

[beta-Oxidation (module M00087, complete in this genome)]
(1) Palmitoyl-CoA => trans-Hexadec-2-enoyl-CoA. Palmitoyl-CoA + FAD <=> trans-Hexadec-2-enoyl-CoA + FADH2 (R01279, EC 1.3.3.6, 1.3.8.7, 1.3.8.8). Catalysed by acyl-CoA oxidase: ACOX3 (104550676), ACOX1 (104558957); acyl-CoA dehydrogenase: 104562455; long-chain-acyl-CoA dehydrogenase: ACADL (104551065).
(2) trans-Hexadec-2-enoyl-CoA <=> (S)-3-Hydroxyhexadecanoyl-CoA. (S)-3-Hydroxyhexadecanoyl-CoA <=> trans-Hexadec-2-enoyl-CoA + H2O (R04738, EC 4.2.1.17). Catalysed by enoyl-CoA hydratase: ECHS1 (104553786); enoyl-CoA hydratase / 3-hydroxyacyl-CoA dehydrogenase / 3,2-trans-enoyl-CoA isomerase: EHHADH (104558711); enoyl-CoA hydratase / long-chain 3-hydroxyacyl-CoA dehydrogenase: HADHA (104557761).
(3) (S)-3-Hydroxyhexadecanoyl-CoA <=> 3-Oxopalmitoyl-CoA. (S)-3-Hydroxyhexadecanoyl-CoA + NAD+ <=> 3-Oxopalmitoyl-CoA + NADH + H+ (R04737, EC 1.1.1.211, 1.1.1.35). Catalysed by 3-hydroxyacyl-CoA dehydrogenase: HADH (104558671); enoyl-CoA hydratase / 3-hydroxyacyl-CoA dehydrogenase / 3,2-trans-enoyl-CoA isomerase: EHHADH; enoyl-CoA hydratase / long-chain 3-hydroxyacyl-CoA dehydrogenase: HADHA.
(4) 3-Oxopalmitoyl-CoA <=> Tetradecanoyl-CoA + Acetyl-CoA. Tetradecanoyl-CoA + Acetyl-CoA <=> CoA + 3-Oxopalmitoyl-CoA (R03991, EC 2.3.1.16). Catalysed by acetyl-CoA acyltransferase 2: ACAA2 (104555521); acetyl-CoA acyltransferase 1: ACAA1 (104556905).
(5) Tetradecanoyl-CoA => trans-Tetradec-2-enoyl-CoA. Tetradecanoyl-CoA + FAD <=> trans-Tetradec-2-enoyl-CoA + FADH2 (R03990, EC 1.3.3.6, 1.3.8.7, 1.3.8.8). Catalysed by acyl-CoA oxidase: ACOX3, ACOX1; acyl-CoA dehydrogenase: 104562455; long-chain-acyl-CoA dehydrogenase: ACADL.
(6) trans-Tetradec-2-enoyl-CoA <=> (S)-3-Hydroxytetradecanoyl-CoA. (S)-3-Hydroxytetradecanoyl-CoA <=> trans-Tetradec-2-enoyl-CoA + H2O (R04740, EC 4.2.1.17). Catalysed by enoyl-CoA hydratase: ECHS1; enoyl-CoA hydratase / 3-hydroxyacyl-CoA dehydrogenase / 3,2-trans-enoyl-CoA isomerase: EHHADH; enoyl-CoA hydratase / long-chain 3-hydroxyacyl-CoA dehydrogenase: HADHA.
(7) (S)-3-Hydroxytetradecanoyl-CoA <=> 3-Oxotetradecanoyl-CoA. (S)-3-Hydroxytetradecanoyl-CoA + NAD+ <=> 3-Oxotetradecanoyl-CoA + NADH (R04739, EC 1.1.1.211, 1.1.1.35). Catalysed by 3-hydroxyacyl-CoA dehydrogenase: HADH; enoyl-CoA hydratase / 3-hydroxyacyl-CoA dehydrogenase / 3,2-trans-enoyl-CoA isomerase: EHHADH; enoyl-CoA hydratase / long-chain 3-hydroxyacyl-CoA dehydrogenase: HADHA.
(8) 3-Oxotetradecanoyl-CoA <=> Lauroyl-CoA + Acetyl-CoA. Lauroyl-CoA + Acetyl-CoA <=> CoA + 3-Oxotetradecanoyl-CoA (R03858, EC 2.3.1.16). Catalysed by acetyl-CoA acyltransferase 2: ACAA2; acetyl-CoA acyltransferase 1: ACAA1.
(9) Lauroyl-CoA => 2-trans-Dodecenoyl-CoA. Lauroyl-CoA + FAD <=> 2-trans-Dodecenoyl-CoA + FADH2 (R03857, EC 1.3.3.6, 1.3.8.7, 1.3.8.8). Catalysed by acyl-CoA oxidase: ACOX3, ACOX1; acyl-CoA dehydrogenase: 104562455; long-chain-acyl-CoA dehydrogenase: ACADL.
(10) 2-trans-Dodecenoyl-CoA <=> (S)-3-Hydroxydodecanoyl-CoA. (S)-3-Hydroxydodecanoyl-CoA <=> 2-trans-Dodecenoyl-CoA + H2O (R04170, EC 4.2.1.17). Catalysed by enoyl-CoA hydratase: ECHS1; enoyl-CoA hydratase / 3-hydroxyacyl-CoA dehydrogenase / 3,2-trans-enoyl-CoA isomerase: EHHADH; enoyl-CoA hydratase / long-chain 3-hydroxyacyl-CoA dehydrogenase: HADHA.
(11) (S)-3-Hydroxydodecanoyl-CoA <=> 3-Oxododecanoyl-CoA. (S)-3-Hydroxydodecanoyl-CoA + NAD+ <=> 3-Oxododecanoyl-CoA + NADH + H+ (R04741, EC 1.1.1.211, 1.1.1.35). Catalysed by 3-hydroxyacyl-CoA dehydrogenase: HADH; enoyl-CoA hydratase / 3-hydroxyacyl-CoA dehydrogenase / 3,2-trans-enoyl-CoA isomerase: EHHADH; enoyl-CoA hydratase / long-chain 3-hydroxyacyl-CoA dehydrogenase: HADHA.
(12) 3-Oxododecanoyl-CoA <=> Decanoyl-CoA + Acetyl-CoA. Decanoyl-CoA + Acetyl-CoA <=> CoA + 3-Oxododecanoyl-CoA (R04742, EC 2.3.1.16). Catalysed by acetyl-CoA acyltransferase 2: ACAA2; acetyl-CoA acyltransferase 1: ACAA1.
(13) Decanoyl-CoA => trans-Dec-2-enoyl-CoA. Decanoyl-CoA + FAD <=> trans-Dec-2-enoyl-CoA + FADH2 (R04754, EC 1.3.3.6, 1.3.8.7, 1.3.8.8). Catalysed by acyl-CoA oxidase: ACOX3, ACOX1; acyl-CoA dehydrogenase: 104562455; long-chain-acyl-CoA dehydrogenase: ACADL.
(14) trans-Dec-2-enoyl-CoA <=> (S)-Hydroxydecanoyl-CoA. (S)-Hydroxydecanoyl-CoA <=> trans-Dec-2-enoyl-CoA + H2O (R04744, EC 4.2.1.17). Catalysed by enoyl-CoA hydratase: ECHS1; enoyl-CoA hydratase / 3-hydroxyacyl-CoA dehydrogenase / 3,2-trans-enoyl-CoA isomerase: EHHADH; enoyl-CoA hydratase / long-chain 3-hydroxyacyl-CoA dehydrogenase: HADHA.
(15) (S)-Hydroxydecanoyl-CoA <=> 3-Oxodecanoyl-CoA. (S)-Hydroxydecanoyl-CoA + NAD+ <=> 3-Oxodecanoyl-CoA + NADH + H+ (R04743, EC 1.1.1.211, 1.1.1.35). Catalysed by 3-hydroxyacyl-CoA dehydrogenase: HADH; enoyl-CoA hydratase / 3-hydroxyacyl-CoA dehydrogenase / 3,2-trans-enoyl-CoA isomerase: EHHADH; enoyl-CoA hydratase / long-chain 3-hydroxyacyl-CoA dehydrogenase: HADHA.
(16) 3-Oxodecanoyl-CoA <=> Octanoyl-CoA + Acetyl-CoA. Octanoyl-CoA + Acetyl-CoA <=> CoA + 3-Oxodecanoyl-CoA (R03778, EC 2.3.1.16). Catalysed by acetyl-CoA acyltransferase 2: ACAA2; acetyl-CoA acyltransferase 1: ACAA1.
(17) Octanoyl-CoA => trans-Oct-2-enoyl-CoA. Octanoyl-CoA + FAD <=> trans-Oct-2-enoyl-CoA + FADH2 (R03777, EC 1.3.3.6, 1.3.8.7, 1.3.8.8). Catalysed by acyl-CoA oxidase: ACOX3, ACOX1; acyl-CoA dehydrogenase: 104562455; long-chain-acyl-CoA dehydrogenase: ACADL.
(18) trans-Oct-2-enoyl-CoA <=> (S)-3-Hydroxyoctanoyl-CoA. (S)-3-Hydroxyoctanoyl-CoA <=> trans-Oct-2-enoyl-CoA + H2O (R04746, EC 4.2.1.17). Catalysed by enoyl-CoA hydratase: ECHS1; enoyl-CoA hydratase / 3-hydroxyacyl-CoA dehydrogenase / 3,2-trans-enoyl-CoA isomerase: EHHADH; enoyl-CoA hydratase / long-chain 3-hydroxyacyl-CoA dehydrogenase: HADHA.
(19) (S)-3-Hydroxyoctanoyl-CoA <=> 3-Oxooctanoyl-CoA. (S)-3-Hydroxyoctanoyl-CoA + NAD+ <=> 3-Oxooctanoyl-CoA + NADH + H+ (R04745, EC 1.1.1.211, 1.1.1.35). Catalysed by 3-hydroxyacyl-CoA dehydrogenase: HADH; enoyl-CoA hydratase / 3-hydroxyacyl-CoA dehydrogenase / 3,2-trans-enoyl-CoA isomerase: EHHADH; enoyl-CoA hydratase / long-chain 3-hydroxyacyl-CoA dehydrogenase: HADHA.
(20) 3-Oxooctanoyl-CoA <=> Hexanoyl-CoA + Acetyl-CoA. Hexanoyl-CoA + Acetyl-CoA <=> CoA + 3-Oxooctanoyl-CoA (R04747, EC 2.3.1.16). Catalysed by acetyl-CoA acyltransferase 2: ACAA2; acetyl-CoA acyltransferase 1: ACAA1.
(21) Hexanoyl-CoA => trans-Hex-2-enoyl-CoA. Hexanoyl-CoA + FAD <=> trans-Hex-2-enoyl-CoA + FADH2 (R04751, EC 1.3.3.6, 1.3.8.1, 1.3.8.5, 1.3.8.7, 1.3.8.8). Catalysed by acyl-CoA oxidase: ACOX3, ACOX1; butyryl-CoA dehydrogenase: ACADS (104564010); acyl-CoA dehydrogenase: 104562455; long-chain-acyl-CoA dehydrogenase: ACADL; short-chain 2-methylacyl-CoA dehydrogenase: ACADSB (104550030).
(22) trans-Hex-2-enoyl-CoA <=> (S)-Hydroxyhexanoyl-CoA. (S)-Hydroxyhexanoyl-CoA <=> trans-Hex-2-enoyl-CoA + H2O (R04749, EC 4.2.1.17). Catalysed by enoyl-CoA hydratase: ECHS1; enoyl-CoA hydratase / 3-hydroxyacyl-CoA dehydrogenase / 3,2-trans-enoyl-CoA isomerase: EHHADH; enoyl-CoA hydratase / long-chain 3-hydroxyacyl-CoA dehydrogenase: HADHA.
(23) (S)-Hydroxyhexanoyl-CoA <=> 3-Oxohexanoyl-CoA. (S)-Hydroxyhexanoyl-CoA + NAD+ <=> 3-Oxohexanoyl-CoA + NADH + H+ (R04748, EC 1.1.1.211, 1.1.1.35). Catalysed by 3-hydroxyacyl-CoA dehydrogenase: HADH; enoyl-CoA hydratase / 3-hydroxyacyl-CoA dehydrogenase / 3,2-trans-enoyl-CoA isomerase: EHHADH; enoyl-CoA hydratase / long-chain 3-hydroxyacyl-CoA dehydrogenase: HADHA.
